Path2Models BMID000000140728: Ether lipid metabolism
Organism: Shewanella sp. (strain W3-18-1)
4 reactions and 1 gene.
The model assigns no subsystems; reactions are grouped by the KEGG pathway of their KEGG reaction, so a group may be only a fragment of its pathway. Arrows are two-way because the pipeline did not curate directions.

1. Plasmanylcholine 2-acylhydrolase (MNXR47457_i), EC 3.1.1.4
   1-alkyl-sn-glycero-3-phosphocholine + fatty acid anion <-> 2-acyl-1-alkyl-sn-glycero-3-phosphocholine + H2O  (intracellular)
   Genes: Sputw3181_0900
   KEGG R07387

2. Acyl-CoA:1-alkyl-sn-glycero-3-phosphocholine O-acyltransferase (MNXR7814_i), EC 2.3.1.23, 2.3.1.63
   1-alkyl-sn-glycero-3-phosphocholine + acyl-CoA <-> CoA + 2-acyl-1-alkyl-sn-glycero-3-phosphocholine  (intracellular)
   Genes: Sputw3181_0900
   KEGG R03438

3. Plasmenylethanolamine 2-acylhydrolase (MNXR36416_i), EC 3.1.1.4
   1-(alk-1-enyl)-sn-glycero-3-phosphoethanolamine + fatty acid anion <-> 1-(alk-1-enyl)-2-acyl-sn-glycero-3-phosphoethanolamine + H2O  (intracellular)
   Genes: Sputw3181_0900
   KEGG R07379

4. Acyl-CoA:1-alkenylglycerophosphoethanolamine O-acyltransferase (MNXR26371_i), EC 2.3.1.121
   CoA + 1-(alk-1-enyl)-2-acyl-sn-glycero-3-phosphoethanolamine <-> acyl-CoA + 1-(alk-1-enyl)-sn-glycero-3-phosphoethanolamine  (intracellular)
   Genes: Sputw3181_0900
   KEGG R04413